glycine biosynthesis II in Clostridium sp. DSM 4029
Subsystem of 1882754.0 (lanl/friendlyNets), a genome-scale metabolic model of Clostridium sp. DSM 4029. It holds 3 reactions.
The model file names no subsystems; reactions are grouped by the subsystem or pathway that their identifiers have in BiGG, VMH, KEGG or MetaCyc, so a group may be only a fragment of its pathway.

reaction | equation | compartment | EC | gene rule | PMID
rxn25042_c0: RXN-8629 | DIHYDROLIPOYL-GCVH + NAD -> PROTEIN-LIPOYLLYSINE + NADH + H+ | cytosol | 1.8.1.4 | - | -
rxn19764_c0: glycine:H-protein-lipoyllysine oxidoreductase (decarboxylating, acceptor-amino-methylating) | Glycine + H+ + PROTEIN-LIPOYLLYSINE -> CO2 + AMINOMETHYLDIHYDROLIPOYL-GCVH | cytosol | 1.4.4.2 | - | -
rxn19766_c0: [protein]-8-S-aminomethyldihydrolipoyllysine:tetrahydrofolate aminomethyltransferase (ammonia-forming) | AMINOMETHYLDIHYDROLIPOYL-GCVH + Tetrahydrofolate -> NH3 + 5-10-Methylenetetrahydrofolate + DIHYDROLIPOYL-GCVH | cytosol | 2.1.2.10 | - | -